Path2Models BMID000000142037: Phenylalanine metabolism
Organism: Clostridium botulinum (strain ATCC 19397 / Type A)
9 reactions and 20 genes.
The model assigns no subsystems; reactions are grouped by the KEGG pathway of their KEGG reaction, so a group may be only a fragment of its pathway. Arrows are two-way because the pipeline did not curate directions.

- H2O + dioxygen + phenylethylamine ⇌ NH4(+) + hydrogen peroxide + phenylacetaldehyde in the intracellular. Phenethylamine:oxygen oxidoreductase (deaminating) (EC 1.4.3.21, 1.4.3.22, 1.4.3.4, 1.4.3.6), encoded by CLB_1227. KEGG R02613.
- H2O + NAD(+) + L-phenylalanine ⇌ H(+) + NADH(2-) + NH4(+) + keto-phenylpyruvate in the intracellular. L-phenylalanine:NAD+ oxidoreductase (deaminating) (EC 1.4.1.20, 1.4.1.9), encoded by CLB_1054 or CLB_1591 or CLB_1739 or CLB_2262. KEGG R00688.
- H(+) + NADH(2-) + (2E)-3-phenylprop-2-enoate ⇌ 3-phenylpropionate + NAD(+) in the intracellular. phenylpropanoate:NAD+ delta2-oxidoreductase (EC 1.3.1.31), encoded by CLB_2105. KEGG R02252.
- H(+) + NADH(2-) + 3-oxoadipyl-CoA(5-) ⇌ 3-hydroxyadipyl-CoA + NAD(+) in the intracellular. (S)-3-hydroxyacyl-CoA:NAD+ oxidoreductase (EC 1.1.1.157, 1.1.1.35), encoded by CLB_3237. KEGG R06941.
- H(+) + NADH(2-) + acetyl-CoA(4-) ⇌ CoA + acetaldehyde + NAD(+) in the intracellular. acetaldehyde:NAD+ oxidoreductase (CoA-acetylating) (EC 1.2.1.10), encoded by CLB_0388 or CLB_2045 or MetaCyc_GH1E_1121_MONOMER or MetaCyc_GH1E_2033_MONOMER or MetaCyc_GH1E_2022_MONOMER. KEGG R00228.
- H(+) + NADH(2-) + phenylacetaldehyde ⇌ 2-phenylethanol + NAD(+) in the intracellular. Phenylethylalcohol:NAD+ oxidoreductase (EC 1.1.1.1, 1.1.1.90), encoded by MetaCyc_GH1E_376_MONOMER or MetaCyc_GH1E_1442_MONOMER or MetaCyc_GH1E_2040_MONOMER. KEGG R02611.
- H2O + dioxygen + L-phenylalanine ⇌ NH4(+) + keto-phenylpyruvate + hydrogen peroxide in the intracellular. L-Phenylalanine:oxygen oxidoreductase (deaminating) (EC 1.4.3.2), encoded by CLB_1054 or CLB_1591 or CLB_1739 or CLB_2262. KEGG R00689.
- 2-oxoglutarate + L-phenylalanine ⇌ keto-phenylpyruvate + L-glutamate in the intracellular. L-Phenylalanine:2-oxoglutarate aminotransferase (EC 2.6.1.1, 2.6.1.24, 2.6.1.42, 2.6.1.5, 2.6.1.57, 2.6.1.58, 2.6.1.60, 2.6.1.7, 2.6.1.9), encoded by CLB_1591 or CLB_1054 or CLB_1739 or CLB_2262 or MetaCyc_GH1E_1037_MONOMER or MetaCyc_GH1E_1096_MONOMER or MetaCyc_GH1E_1716_MONOMER or MetaCyc_GH1E_1932_MONOMER or MetaCyc_GH1E_2237_MONOMER. KEGG R00694.
- pyruvate + L-phenylalanine ⇌ keto-phenylpyruvate + L-alanine zwitterion in the intracellular. L-phenylalanine:pyruvate aminotransferase (EC 2.6.1.58), encoded by CLB_1054 or CLB_1591 or CLB_1739 or CLB_2262. KEGG R00692.

Genes: CLB_1227, CLB_1591, CLB_1054, CLB_1739, CLB_2262, MetaCyc_GH1E_1037_MONOMER, MetaCyc_GH1E_1096_MONOMER, MetaCyc_GH1E_1716_MONOMER, MetaCyc_GH1E_1932_MONOMER, MetaCyc_GH1E_2237_MONOMER, CLB_2105, CLB_3237, CLB_0388, CLB_2045, MetaCyc_GH1E_1121_MONOMER, MetaCyc_GH1E_2033_MONOMER, MetaCyc_GH1E_2022_MONOMER, MetaCyc_GH1E_376_MONOMER, MetaCyc_GH1E_1442_MONOMER, MetaCyc_GH1E_2040_MONOMER